# Valine, leucine and isoleucine degradation - Rhodococcus sp. p52
KEGG pathway rhq00280
Organism: Rhodococcus sp. p52 (Prokaryotes > Bacteria > Actinomycetota > Rhodococcus)
The steps and any description are KEGG's general ones. This genome's genes are matched to them by orthology.
Only part of this genome's gene assignments is listed here.
Class: Metabolism > Amino acid metabolism

[Propanoyl-CoA metabolism, propanoyl-CoA => succinyl-CoA (module M00741, complete in this genome)]
(1) Propanoyl-CoA => (S)-Methylmalonyl-CoA. ATP + Propanoyl-CoA + HCO3- <=> ADP + Orthophosphate + (S)-Methylmalonyl-CoA (R01859, EC 6.4.1.3). Catalysed by acetyl-CoA/propionyl-CoA/long-chain acyl-CoA carboxylase, biotin carboxylase, biotin carboxyl carrier protein: IM25_22110; acetyl-CoA/propionyl-CoA carboxylase carboxyl transferase subunit: IM25_20250; propionyl-CoA/long-chain acyl-CoA carboxylase carboxyl transferase subunit: IM25_22075; acyl-CoA carboxylase epsilon subunit: IM25_22080.
(2) (S)-Methylmalonyl-CoA <=> (R)-Methylmalonyl-CoA. (R)-Methylmalonyl-CoA <=> (S)-Methylmalonyl-CoA (R02765, EC 5.1.99.1). Catalysed by methylmalonyl-CoA/ethylmalonyl-CoA epimerase: IM25_14030.
(3) (R)-Methylmalonyl-CoA <=> Succinyl-CoA (R00833, EC 5.4.99.2). Catalysed by methylmalonyl-CoA mutase: IM25_16805, IM25_16810.

[Leucine degradation, leucine => acetoacetate + acetyl-CoA (module M00036, partly present)]
(1) L-Leucine <=> 4-Methyl-2-oxopentanoate. L-Leucine + 2-Oxoglutarate <=> 4-Methyl-2-oxopentanoate + L-Glutamate (R01090, EC 2.6.1.42). Catalysed by branched-chain amino acid aminotransferase: IM25_20045.
(2) 4-Methyl-2-oxopentanoate + Enzyme N6-(lipoyl)lysine => [Dihydrolipoyllysine-residue (2-methylpropanoyl)transferase] S-(3-methylbutanoyl)dihydrolipoyllysine. 4-Methyl-2-oxopentanoate + Thiamin diphosphate <=> 3-Methyl-1-hydroxybutyl-ThPP + CO2 (R07601, EC 1.2.4.4). Catalysed by 2-oxoisovalerate dehydrogenase E1 component subunit alpha: IM25_13700; 2-oxoisovalerate dehydrogenase E1 component subunit beta: IM25_13695; 2-oxoisovalerate dehydrogenase E1 component: IM25_03155. Then: 3-Methyl-1-hydroxybutyl-ThPP + Enzyme N6-(lipoyl)lysine <=> [Dihydrolipoyllysine-residue (2-methylpropanoyl)transferase] S-(3-methylbutanoyl)dihydrolipoyllysine + Thiamin diphosphate (R07602, EC 1.2.4.4). Catalysed by 2-oxoisovalerate dehydrogenase E1 component subunit alpha: IM25_13700; 2-oxoisovalerate dehydrogenase E1 component subunit beta: IM25_13695; 2-oxoisovalerate dehydrogenase E1 component: IM25_03155.
(3) [Dihydrolipoyllysine-residue (2-methylpropanoyl)transferase] S-(3-methylbutanoyl)dihydrolipoyllysine => 3-Methylbutanoyl-CoA + Enzyme N6-(dihydrolipoyl)lysine. 3-Methylbutanoyl-CoA + Enzyme N6-(dihydrolipoyl)lysine <=> CoA + [Dihydrolipoyllysine-residue (2-methylpropanoyl)transferase] S-(3-methylbutanoyl)dihydrolipoyllysine (R04097, EC 2.3.1.168). Catalysed by 2-oxoisovalerate dehydrogenase E2 component (dihydrolipoyl transacylase): IM25_13690.
(4) Enzyme N6-(dihydrolipoyl)lysine => Enzyme N6-(lipoyl)lysine. Enzyme N6-(dihydrolipoyl)lysine + NAD+ <=> Enzyme N6-(lipoyl)lysine + NADH + H+ (R07618, EC 1.8.1.4). Catalysed by dihydrolipoyl dehydrogenase: IM25_01670.
(5) From the product of step 3: 3-Methylbutanoyl-CoA => 3-Methylcrotonyl-CoA. 3-Methylbutanoyl-CoA + FAD <=> 3-Methylcrotonyl-CoA + FADH2 (R04095, EC 1.3.8.7). Catalysed by acyl-CoA dehydrogenase: IM25_00795, IM25_03585, IM25_03605, IM25_04025, IM25_04530, IM25_04785, IM25_05225, IM25_05970, IM25_07270, IM25_10125, IM25_21590.
(6) 3-Methylcrotonyl-CoA => 3-Methylglutaconyl-CoA. ATP + 3-Methylcrotonyl-CoA + HCO3- <=> ADP + Orthophosphate + 3-Methylglutaconyl-CoA (R04138, EC 6.4.1.4). Catalysed by 3-methylcrotonyl-CoA carboxylase alpha subunit: IM25_05615; 3-methylcrotonyl-CoA carboxylase beta subunit: IM25_05620.
(7) 3-Methylglutaconyl-CoA <=> (S)-3-Hydroxy-3-methylglutaryl-CoA. Reaction R02085.
(8) (S)-3-Hydroxy-3-methylglutaryl-CoA => Acetoacetate. (S)-3-Hydroxy-3-methylglutaryl-CoA <=> Acetyl-CoA + Acetoacetate (R01360, EC 4.1.3.4). Catalysed by hydroxymethylglutaryl-CoA lyase: IM25_12690.

[Further reactions]
3-Methyl-2-oxobutanoic acid + Thiamin diphosphate => 2-Methyl-1-hydroxypropyl-ThPP. 3-Methyl-2-oxobutanoic acid + Thiamin diphosphate <=> 2-Methyl-1-hydroxypropyl-ThPP + CO2 (R07599, EC 1.2.4.4). Catalysed by 2-oxoisovalerate dehydrogenase E1 component subunit alpha: IM25_13700; 2-oxoisovalerate dehydrogenase E1 component subunit beta: IM25_13695; 2-oxoisovalerate dehydrogenase E1 component: IM25_03155.
2-Methyl-1-hydroxypropyl-ThPP + Enzyme N6-(lipoyl)lysine <=> [Dihydrolipoyllysine-residue (2-methylpropanoyl)transferase] S-(2-methylpropanoyl)dihydrolipoyllysine + Thiamin diphosphate (R07600, EC 1.2.4.4). Catalysed by 2-oxoisovalerate dehydrogenase E1 component subunit alpha: IM25_13700; 2-oxoisovalerate dehydrogenase E1 component subunit beta: IM25_13695; 2-oxoisovalerate dehydrogenase E1 component: IM25_03155.
(S)-3-Methyl-2-oxopentanoic acid + Thiamin diphosphate => 2-Methyl-1-hydroxybutyl-ThPP. (S)-3-Methyl-2-oxopentanoic acid + Thiamin diphosphate <=> 2-Methyl-1-hydroxybutyl-ThPP + CO2 (R07603, EC 1.2.4.4). Catalysed by 2-oxoisovalerate dehydrogenase E1 component subunit alpha: IM25_13700; 2-oxoisovalerate dehydrogenase E1 component subunit beta: IM25_13695; 2-oxoisovalerate dehydrogenase E1 component: IM25_03155.
Enzyme N6-(lipoyl)lysine + 2-Methyl-1-hydroxybutyl-ThPP => [Dihydrolipoyllysine-residue (2-methylpropanoyl)transferase] S-(2-methylbutanoyl)dihydrolipoyllysine + Thiamin diphosphate. 2-Methyl-1-hydroxybutyl-ThPP + Enzyme N6-(lipoyl)lysine <=> [Dihydrolipoyllysine-residue (2-methylpropanoyl)transferase] S-(2-methylbutanoyl)dihydrolipoyllysine + Thiamin diphosphate (R07604, EC 1.2.4.4). Catalysed by 2-oxoisovalerate dehydrogenase E1 component subunit alpha: IM25_13700; 2-oxoisovalerate dehydrogenase E1 component subunit beta: IM25_13695; 2-oxoisovalerate dehydrogenase E1 component: IM25_03155.
[Dihydrolipoyllysine-residue (2-methylpropanoyl)transferase] S-(2-methylbutanoyl)dihydrolipoyllysine => (S)-2-Methylbutanoyl-CoA + Enzyme N6-(dihydrolipoyl)lysine. (S)-2-Methylbutanoyl-CoA + Enzyme N6-(dihydrolipoyl)lysine <=> CoA + [Dihydrolipoyllysine-residue (2-methylpropanoyl)transferase] S-(2-methylbutanoyl)dihydrolipoyllysine (R03174, EC 2.3.1.168). Catalysed by 2-oxoisovalerate dehydrogenase E2 component (dihydrolipoyl transacylase): IM25_13690.
(S)-2-Methylbutanoyl-CoA => 2-Methylbut-2-enoyl-CoA. (S)-2-Methylbutanoyl-CoA + Acceptor <=> 2-Methylbut-2-enoyl-CoA + Reduced acceptor (R03172, EC 1.3.8.5, 1.3.8.7). Catalysed by acyl-CoA dehydrogenase: IM25_00795, IM25_03585, IM25_03605, IM25_04025, IM25_04530, IM25_04785, IM25_05225, IM25_05970, IM25_07270, IM25_10125, IM25_21590; short-chain 2-methylacyl-CoA dehydrogenase: IM25_05610.
2-Methylbut-2-enoyl-CoA => (2S,3S)-3-Hydroxy-2-methylbutanoyl-CoA. (2S,3S)-3-Hydroxy-2-methylbutanoyl-CoA <=> 2-Methylbut-2-enoyl-CoA + H2O (R04204, EC 4.2.1.17). Catalysed by enoyl-CoA hydratase: IM25_13775, IM25_20955; 3-hydroxyacyl-CoA dehydrogenase / enoyl-CoA hydratase / 3-hydroxybutyryl-CoA epimerase: IM25_08045.
(2S,3S)-3-Hydroxy-2-methylbutanoyl-CoA <=> 2-Methylacetoacetyl-CoA. (2S,3S)-3-Hydroxy-2-methylbutanoyl-CoA + NAD+ <=> 2-Methylacetoacetyl-CoA + NADH + H+ (R04203, EC 1.1.1.35). Catalysed by 3-hydroxyacyl-CoA dehydrogenase: IM25_21175; 3-hydroxyacyl-CoA dehydrogenase / enoyl-CoA hydratase / 3-hydroxybutyryl-CoA epimerase: IM25_08045.
2-Methylacetoacetyl-CoA => Propanoyl-CoA + Acetyl-CoA. Propanoyl-CoA + Acetyl-CoA <=> CoA + 2-Methylacetoacetyl-CoA (R00927, EC 2.3.1.16). Catalysed by acetyl-CoA acyltransferase: IM25_09000, IM25_09110, IM25_14575, IM25_05505, IM25_07250.
Acetyl-CoA <=> Acetoacetyl-CoA. 2 Acetyl-CoA <=> CoA + Acetoacetyl-CoA (R00238, EC 2.3.1.16, 2.3.1.9). Catalysed by acetyl-CoA C-acetyltransferase: IM25_03185, IM25_04755, IM25_05480, IM25_08040, IM25_09000, IM25_09110, IM25_09155, IM25_11280, IM25_13550, IM25_14035, IM25_14575; acetyl-CoA acyltransferase: IM25_09000, IM25_09110, IM25_14575, IM25_05505, IM25_07250.
[Dihydrolipoyllysine-residue (2-methylpropanoyl)transferase] S-(2-methylpropanoyl)dihydrolipoyllysine => 2-Methylpropanoyl-CoA + Enzyme N6-(dihydrolipoyl)lysine. 2-Methylpropanoyl-CoA + Enzyme N6-(dihydrolipoyl)lysine <=> CoA + [Dihydrolipoyllysine-residue (2-methylpropanoyl)transferase] S-(2-methylpropanoyl)dihydrolipoyllysine (R02662, EC 2.3.1.168). Catalysed by 2-oxoisovalerate dehydrogenase E2 component (dihydrolipoyl transacylase): IM25_13690.
2-Methylpropanoyl-CoA => 2-Methylprop-2-enoyl-CoA. 2-Methylpropanoyl-CoA + Acceptor <=> 2-Methylprop-2-enoyl-CoA + Reduced acceptor (R02661, EC 1.3.8.5, 1.3.8.7). Catalysed by acyl-CoA dehydrogenase: IM25_00795, IM25_03585, IM25_03605, IM25_04025, IM25_04530, IM25_04785, IM25_05225, IM25_05970, IM25_07270, IM25_10125, IM25_21590; short-chain 2-methylacyl-CoA dehydrogenase: IM25_05610.
2-Methylprop-2-enoyl-CoA => (S)-3-Hydroxyisobutyryl-CoA. 2-Methylprop-2-enoyl-CoA + H2O <=> (S)-3-Hydroxyisobutyryl-CoA (R04224, EC 4.2.1.17). Catalysed by enoyl-CoA hydratase: IM25_13775, IM25_20955; 3-hydroxyacyl-CoA dehydrogenase / enoyl-CoA hydratase / 3-hydroxybutyryl-CoA epimerase: IM25_08045.
(S)-3-Hydroxyisobutyrate <=> (S)-Methylmalonate semialdehyde. (S)-3-Hydroxyisobutyrate + NAD+ <=> (S)-Methylmalonate semialdehyde + NADH + H+ (R05066, EC 1.1.1.31). Catalysed by 3-hydroxyisobutyrate dehydrogenase: IM25_13770.
(S)-Methylmalonate semialdehyde => Methylmalonate. (S)-Methylmalonate semialdehyde + NAD+ + H2O <=> Methylmalonate + NADH + H+ (R03869, EC 1.2.1.3). Catalysed by aldehyde dehydrogenase (NAD+): IM25_03275, IM25_09925, IM25_13530.
3-Methylcrotonyl-CoA <=> 3-Hydroxyisovaleryl-CoA. 3-Hydroxyisovaleryl-CoA <=> 3-Methylcrotonyl-CoA + H2O (R04137, EC 4.2.1.17). Catalysed by enoyl-CoA hydratase: IM25_13775, IM25_20955; 3-hydroxyacyl-CoA dehydrogenase / enoyl-CoA hydratase / 3-hydroxybutyryl-CoA epimerase: IM25_08045.
Acetoacetate <=> Acetoacetyl-CoA. Succinyl-CoA + Acetoacetate <=> Succinate + Acetoacetyl-CoA (R00410, EC 2.8.3.5). Catalysed by 3-oxoacid CoA-transferase subunit A: IM25_04735, IM25_05590; 3-oxoacid CoA-transferase subunit B: IM25_04730, IM25_05585.
Acetoacetate => Acetoacetyl-CoA. ATP + Acetoacetate + CoA <=> AMP + Diphosphate + Acetoacetyl-CoA (R01357, EC 6.2.1.16). Catalysed by acetoacetyl-CoA synthetase: IM25_00525.
L-Valine <=> 3-Methyl-2-oxobutanoic acid. L-Valine + 2-Oxoglutarate <=> 3-Methyl-2-oxobutanoic acid + L-Glutamate (R01214, EC 2.6.1.42). Catalysed by branched-chain amino acid aminotransferase: IM25_20045.
L-Valine <=> 3-Methyl-2-oxobutanoic acid. L-Valine + H2O + NAD+ <=> 3-Methyl-2-oxobutanoic acid + Ammonia + NADH + H+ (R01434, EC 1.4.1.23). Catalysed by valine dehydrogenase (NAD+): IM25_02895.
2-Methyl-3-oxopropanoate => Propanoyl-CoA. 2-Methyl-3-oxopropanoate + CoA + NAD+ <=> Propanoyl-CoA + CO2 + NADH + H+ (R00922, EC 1.2.1.27). Catalysed by malonate-semialdehyde dehydrogenase (acetylating) / methylmalonate-semialdehyde dehydrogenase: IM25_13755.
L-Isoleucine <=> (S)-3-Methyl-2-oxopentanoic acid. L-Isoleucine + 2-Oxoglutarate <=> (S)-3-Methyl-2-oxopentanoic acid + L-Glutamate (R02199, EC 2.6.1.42). Catalysed by branched-chain amino acid aminotransferase: IM25_20045.

[Modules complete in this genome]
Propanoyl-CoA metabolism, propanoyl-CoA => succinyl-CoA (M00741)
